blankName (saracardoso/Metabolic_Models): Pyruvate metabolism
Organism: Homo sapiens
33 reactions and 47 genes.

reaction | equation | compartment | EC | gene rule | PMID
MAR01568 | acetaldehyde + H2O + NAD+ → acetate + 2 H+ + NADH | cytosol | 1.2.1.4, 1.2.1.5 | ALDH3B1 or ALDH3A1 or ALDH3B2 or ALDH1A3 | 11790142, 2060039, 2549038, 4387261, 8155713, 8328987 Closed in the default model.
MAR04087 | malate + NAD+ → CO2 + NADH + pyruvate | mitochondria | 1.1.1.38, 1.1.1.39 | ME2 or ME3 | 15989682, 16171388, 4407365, 4778267, 7757881, 8106447 Closed in the default model.
MAR04143 | ATP + HCO3- + pyruvate → ADP + H+ + OAA + Pi | mitochondria | 6.4.1.1 | PC | 12437512, 7918683
MAR04103 | GTP + OAA → CO2 + GDP + PEP | mitochondria | 4.1.1.32 | PCK2 | 11851336, 14505680, 728402, 8325643, 8645161
MAR04280 | H+ + NADH + pyruvate ⇌ L-lactate + NAD+ | mitochondria | 1.1.1.27 | LDHB or LDHA or UEVLD or LDHC or LDHAL6A or LDHAL6B | 12042361, 17045662, 7449128, 9927705, 18253497
MAR04089 | malate + NADP+ → CO2 + NADPH + pyruvate | cytosol | 1.1.1.38, 1.1.1.40 | RWDD2A or ME1 | 15989682, 16171388, 1935931, 4407365, 4778267, 7757881, 8106447 Closed in the default model.
MAR08512 | D-lactate + NAD+ ⇌ H+ + NADH + pyruvate | cytosol | 1.1.2.4 | LDHD | -
MAR04091 | malate + NADP+ → CO2 + NADPH + pyruvate | mitochondria | 1.1.1.38, 1.1.1.40 | ME2 or ME3 | 15989682, 16171388, 1935931, 4407365, 4778267, 7757881, 8106447 Closed in the default model.
MAR04093 | acetyl-CoA + H2O → acetate + CoA + H+ | cytosol | 3.1.2.1 | ACOT12 | 11322891, 12545200, 16951743, 34392, 6151837, 7696329 Closed in the default model.
MAR04095 | acetyl-CoA + H2O → acetate + CoA + H+ | mitochondria | 3.1.2.1 | ACOT12 | 11322891, 12545200, 16951743, 34392, 6151837, 7696329 Closed in the default model.
MAR04101 | GTP + OAA → CO2 + GDP + PEP | cytosol | 4.1.1.32 | PCK1 | 11851336, 14505680, 728402, 8325643, 8645161
MAR04193 | CDP + H+ + PEP → CTP + pyruvate | cytosol | 2.7.1.40 | PKM or PKLR | 1009117, 7154942
MAR08498 | acetone + H+ + NADPH + O2 → H2O + hydroxyacetone + NADP+ | cytosol | - | CYP2E1 | - Closed in the default model.
MAR08499 | H+ + hydroxyacetone + NADPH + O2 → 2 H2O + methylglyoxal + NADP+ | cytosol | - | CYP2E1 | - Closed in the default model.
MAR03853 | GSH + methylglyoxal → (R)-S-lactoylglutathione | cytosol | 4.4.1.5 | GLO1 or GLOD4 | -
MAR03857 | (R)-S-lactoylglutathione + H2O → D-lactate + GSH + H+ | cytosol | 3.1.2.6 | HAGH or HAGHL | - Closed in the default model.
MAR03859 | D-lactate [cytosol] + 2 ferricytochrome C [mitochondria] → 2 ferrocytochrome C [mitochondria] + 2 H+ [cytosol] + pyruvate [cytosol] | several | 1.1.2.4 | LDHD or CYB5D1 | - Closed in the default model.
MAR08502 | (R)-S-lactoylglutathione + H+ + NADH ⇌ D-lactaldehyde + GSH + NAD+ | cytosol | 1.1.1.1 | ADHFE1 or ADH6 or ADH1A or ADH7 or ADH1B or ADH5 or ADH4 or ADH1C | -
MAR08504 | D-lactaldehyde + H2O + NAD+ → D-lactate + 2 H+ + NADH | cytosol | 1.2.1.3 | ALDH3A2 or ALDH2 or ALDH1B1 or ALDH9A1 or ALDH7A1 | - Closed in the default model.
MAR08509 | D-lactaldehyde + H+ + NADPH → NADP+ + propane-1,2-diol | cytosol | 1.1.1.21, 1.1.1.2 | AKR7A2 or AKR1B1 or AKR1A1 | -
MAR08507 | NAD+ + propane-1,2-diol → D-lactaldehyde + H+ + NADH | cytosol | - | ADHFE1 or ADH6 or PTGR3 or ADH1A or ADH7 or ADH1B or ADH5 or ADH4 or ADH1C | - Closed in the default model.
MAR08508 | NAD+ + propane-1,2-diol → H+ + lactaldehyde + NADH | cytosol | - | ADHFE1 or ADH6 or PTGR3 or ADH1A or ADH7 or ADH1B or ADH5 or ADH4 or ADH1C | - Closed in the default model.
MAR03855 | H+ + lactaldehyde + NADPH → NADP+ + propane-1,2-diol | cytosol | 1.1.1.21 | AKR1B1 or AKR1B10 | -
MAR08503 | H2O + lactaldehyde + NAD+ → 2 H+ + L-lactate + NADH | cytosol | 1.2.1.4, 1.2.1.5 | ALDH3B1 or ALDH3A2 or ALDH3A1 or ALDH3B2 or ALDH9A1 or ALDH7A1 or ALDH1A3 | - Closed in the default model.
MAR08514 | 2 ferricytochrome C [mitochondria] + L-lactate [cytosol] → 2 ferrocytochrome C [mitochondria] + 2 H+ [cytosol] + pyruvate [cytosol] | several | 1.1.2.4 | LDHD or CYB5D1 | - Closed in the default model.
MAR03854 | H+ + methylglyoxal + NADH → lactaldehyde + NAD+ | cytosol | 1.1.1.21 | AKR1B1 or AKR1B10 | -
MAR08497 | H+ + methylglyoxal + NADPH → hydroxyacetone + NADP+ | cytosol | 1.1.1.21, 1.1.1.2 | AKR7A2 or AKR1B1 or AKR1A1 | -
MAR08500 | H+ + hydroxyacetone + NADPH → NADP+ + propane-1,2-diol | cytosol | 1.1.1.21, 1.1.1.2 | AKR7A2 or AKR1B1 or AKR1A1 | -
MAR08501 | H+ + methylglyoxal + NADPH → D-lactaldehyde + NADP+ | cytosol | 1.1.1.79, 1.1.1.81 | GRHPR | -
MAR08506 | H2O + lactaldehyde + NAD+ → 2 H+ + L-lactate + NADH | mitochondria | 1.2.1.3 | ALDH3A2 or ALDH2 or ALDH1B1 or ALDH9A1 or ALDH7A1 | - Closed in the default model.
MAR08511 | (R)-S-lactoylglutathione + H2O → D-lactate + GSH + H+ | mitochondria | 3.1.2.6 | HAGH or HAGHL | -
MAR08516 | DHAP → methylglyoxal + Pi | cytosol | - | AUH | -
MAR08517 | GAP → methylglyoxal + Pi | cytosol | 4.2.3.3 | - | - Closed in the default model.